genome6 (anttonalberdi/metadeep): CDP-diacylglycerol biosynthesis II
Organism: an organism or community that the file does not name
4 reactions and 7 genes.
The model file names no subsystems; reactions are grouped by the subsystem or pathway that their identifiers have in BiGG, VMH, KEGG or MetaCyc, so a group may be only a fragment of its pathway.

- glycerone phosphate + NAD(P)H + H+ → sn-glycerol 3-phosphate + NAD(P)+ in the cytosol. glycerol-3-phosphate dehydrogenase, encoded by NODE_165_length_75004_cov_27.181016_50.
- sn-glycerol 3-phosphate + an acyl-[acyl-carrier protein] → a 2-lysophosphatidate + a soluble [acyl-carrier protein] in the cytosol. acyl-acp:sn-glycerol-3-phosphate 1-O-acyltransferase, encoded by (NODE_24_length_133418_cov_36.668979_39) or (NODE_5_length_178483_cov_27.003492_110) or (NODE_165_length_75004_cov_27.181016_49).
- a 2-lysophosphatidate + an acyl-[acyl-carrier protein] → a phosphatidate + a soluble [acyl-carrier protein] in the cytosol. acyl-[acp]:1-acyl-sn-glycerol-3-phosphate 2-O-acyltransferase, encoded by (NODE_36_length_121346_cov_38.786621_73) or (NODE_20_length_141765_cov_40.212808_135).
- CTP + a phosphatidate + H+ → a CDP-diacylglycerol + diphosphate in the cytosol. CTP:phosphatidate cytidyltransferase, encoded by NODE_76_length_100742_cov_29.017202_33.